GCA_900537995.1 (dienerlab/2026_strain_course): sitosterol degradation to androstenedione
Organism: an organism or community that the file does not name
22 reactions and 1 gene.

1. Succinyl-CoA:acetyl-CoA C-acyltransferase (rxn00598_c0), EC 2.3.1.16, 2.3.1.9
   CoA + 3-Oxoadipyl-CoA => Acetyl-CoA + Succinyl-CoA  (cytosol)
   Genes: LR027880_1_613
   KEGG R00829; MetaNetX MNXR94967

2. acetyl-CoA:propanoyl-CoA 2-C-acetyltransferase (rxn00676_c0), EC 2.3.1.16, 2.3.1.9
   Acetyl-CoA + Propionyl-CoA <=> CoA + 2-Methylacetoacetyl-CoA  (cytosol)
   Genes: LR027880_1_613
   KEGG R00927; MetaNetX MNXR95195

3. butanoyl-CoA:acetyl-CoA C-butanoyltransferase (rxn00874_c0), EC 2.3.1.16, 2.3.1.9
   Acetyl-CoA + Butyryl-CoA <=> CoA + 3-Oxohexanoyl-CoA  (cytosol)
   Genes: LR027880_1_613
   KEGG R01177; MetaNetX MNXR95196

4. Octanoyl-CoA:acetyl-CoA C-acyltransferase (rxn02680_c0), EC 2.3.1.16, 2.3.1.9
   Acetyl-CoA + Octanoyl-CoA <=> CoA + 3-Oxodecanoyl-CoA  (cytosol)
   Genes: LR027880_1_613
   KEGG R03778; MetaNetX MNXR95198

5. myristoyl-CoA:acetylCoA C-myristoyltransferase (rxn02804_c0), EC 2.3.1.16, 2.3.1.9
   Acetyl-CoA + Myristoyl-CoA <=> CoA + 3-Oxopalmitoyl-CoA  (cytosol)
   Genes: LR027880_1_613
   KEGG R03991; MetaNetX MNXR95203

6. Decanoyl-CoA:acetyl-CoA C-acyltransferase (rxn03243_c0), EC 2.3.1.16, 2.3.1.9
   Acetyl-CoA + Decanoyl-CoA <=> CoA + 3-Oxododecanoyl-CoA  (cytosol)
   Genes: LR027880_1_613
   KEGG R04742; MetaNetX MNXR95200

7. Hexanoyl-CoA:acetyl-CoA C-acyltransferase (rxn03248_c0), EC 2.3.1.16, 2.3.1.9
   Acetyl-CoA + Hexanoyl-CoA <=> CoA + 3-Oxooctanoyl-CoA  (cytosol)
   Genes: LR027880_1_613
   KEGG R04747; MetaNetX MNXR109092

8. rxn03796 (rxn03796_c0), EC 2.3.1.16, 2.3.1.9
   CoA + Benzoyl acetyl-CoA <=> H+ + Acetyl-CoA + Benzoyl-CoA  (cytosol)
   Genes: LR027880_1_613
   KEGG R05506; MetaNetX MNXR109642

9. Acyl-CoA:acetyl-CoA C-acyltransferase (rxn05831_c0), EC 2.3.1.16, 2.3.1.9
   Acetyl-CoA + Acyl-CoA <=> CoA + 3-Oxoacyl-CoA  (cytosol)
   Genes: LR027880_1_613
   KEGG R00391; MetaNetX MNXR100928

10. Lauroyl-CoA:acetyl-CoA C-acyltransferase (rxn06510_c0), EC 2.3.1.16, 2.3.1.9
   Acetyl-CoA + Lauroyl-CoA <=> CoA + 3-Oxotetradecanoyl-CoA  (cytosol)
   Genes: LR027880_1_613
   KEGG R03858; MetaNetX MNXR95201

11. rxn07681 (rxn07681_c0), EC 2.3.1.16, 2.3.1.9
   Acetyl-CoA + OPC6-CoA <=> CoA + 3-Oxo-OPC8-CoA  (cytosol)
   Genes: LR027880_1_613
   KEGG R07891; MetaNetX MNXR111474

12. rxn07685 (rxn07685_c0), EC 2.3.1.16, 2.3.1.9
   Acetyl-CoA + OPC4-CoA <=> CoA + 3-Oxo-OPC6-CoA  (cytosol)
   Genes: LR027880_1_613
   KEGG R07895; MetaNetX MNXR111478

13. rxn07689 (rxn07689_c0), EC 2.3.1.16, 2.3.1.9
   Acetyl-CoA + (+)-7-Isojasmonic acid CoA <=> CoA + 3-Oxo-OPC4-CoA  (cytosol)
   Genes: LR027880_1_613
   KEGG R07899; MetaNetX MNXR111482

14. rxn07727 (rxn07727_c0), EC 2.3.1.16, 2.3.1.9
   Acetyl-CoA + (4Z,7Z,10Z,13Z,16Z,19Z)-Docosahexaenoyl-CoA <=> CoA + (6Z,9Z,12Z,15Z,18Z,21Z)-3-Oxotetracosahexa-6,9,12,15,18,21-enoyl-CoA  (cytosol)
   Genes: LR027880_1_613
   KEGG R07937; MetaNetX MNXR111520

15. rxn07743 (rxn07743_c0), EC 2.3.1.16, 2.3.1.9
   Acetyl-CoA + (4Z,7Z,10Z,13Z,16Z)-Docosapentaenoyl-CoA <=> CoA + (6Z,9Z,12Z,15Z,18Z)-3-Oxotetracosapenta-6,9,12,15,18-enoyl-CoA  (cytosol)
   Genes: LR027880_1_613
   KEGG R07953; MetaNetX MNXR111536

16. 7-methyl-3-oxo-6-octenoyl-CoA:acetyl-CoA C-acyltransferase (rxn07880_c0), EC 2.3.1.16, 2.3.1.9
   CoA + 7-Methyl-3-oxo-6-octenoyl-CoA <=> Acetyl-CoA + 5-Methylhex-4-enoyl-CoA  (cytosol)
   Genes: LR027880_1_613
   KEGG R08091; MetaNetX MNXR111670

17. 3-methylcrotonyl-CoA:acetyl-CoA C-acyltransferase (rxn07884_c0), EC 2.3.1.16, 2.3.1.9
   CoA + 5-Methyl-3-oxo-4-hexenoyl-CoA <=> H+ + Acetyl-CoA + Dimethylacryloyl-CoA  (cytosol)
   Genes: LR027880_1_613
   KEGG R08095; MetaNetX MNXR111674

18. 3-ketoacyl-CoA thiolase (rxn08767_c0), EC 2.3.1.16, 2.3.1.9
   CoA + 3-Oxostearoyl-CoA => H+ + Acetyl-CoA + Palmitoyl-CoA  (cytosol)
   Genes: LR027880_1_613

19. 3alpha,7alpha,12alpha-trihydroxy-5beta-cholanoyl-CoA:propanoyl-CoA C-acyltransferase (rxn02639_c0), EC 2.3.1.176
   Propionyl-CoA + Choloyl-CoA <=> CoA + 3alpha,7alpha,12alpha-Trihydroxy-5beta-24-oxocholestanoyl-CoA  (cytosol)
   Genes: LR027880_1_613
   KEGG R03719; MetaNetX MNXR108369

20. acetyl-CoA C-acyltransferase, putative / 3-ketoacyl-CoA thiolase, putative (rxn03288_c0), EC 2.3.1.16, 2.3.1.9
   CoA + 3alpha,7alpha-Dihydroxy-5beta-24-oxocholestanoyl-CoA => Propionyl-CoA + Chenodeoxyglycocholoyl-CoA  (cytosol)
   Genes: LR027880_1_613

21. 4,8,12-Trimethyltridecanoyl-CoA:propanoyl-CoA C2-4,8,12-trimethyltridecanoyltransferase (rxn03636_c0), EC 2.3.1.176
   Propionyl-CoA + 4,8,12-Trimethyltridecanoyl-CoA <=> CoA + 3-Oxopristanoyl-CoA  (cytosol)
   Genes: LR027880_1_613
   KEGG R05330; MetaNetX MNXR109488

22. Propanoyl-CoA:acetyl-CoA C-acyltransferase (rxn14138_c0), EC 2.3.1.176
   Propionyl-CoA + Chenodeoxycholoyl-CoA <=> CoA + 3alpha,7alpha-Dihydroxy-5beta-24-oxocholestanoyl-CoA  (cytosol)
   Genes: LR027880_1_613
   KEGG R04811; MetaNetX MNXR109135